Gut microbiome atlas model msp_1111: Fructose and mannose metabolism
Organism: [Clostridium] sp. CAG:568 (metagenomic species pangenome msp_1111)
9 reactions.
The model file names no subsystems; reactions are grouped by the subsystem or pathway that their identifiers have in BiGG, VMH, KEGG or MetaCyc, so a group may be only a fragment of its pathway.

1. alpha-D-Glucose:NADP+ 1-oxidoreductase, EC 1.1.1.21
   NADPH + D-Glucose + H+ => NADP + Sorbitol  (cytosol)

2. ATP:D-fructose-1-phosphate 6-phosphotransferase, EC 2.7.1.56
   ATP + D-fructose-1-phosphate => ADP + D-fructose-1,6-bisphosphate  (cytosol)

3. L-Fuculose-1-phosphate lactaldehyde-lyase, EC 4.1.2.17
   L-Fuculose1-phosphate <=> Glycerone-phosphate + L-Lactaldehyde  (cytosol)

4. D-Fructose 1-phosphate D-glyceraldehyde-3-phosphate-lyase, EC 4.1.2.13
   D-fructose-1-phosphate => Glycerone-phosphate + D-Glyceraldehyde  (cytosol)

5. GDP-L-fucose:NADP+ 4-oxidoreductase (3,5-epimerizing), EC 1.1.1.271
   NADPH + H+ + GDP-4-dehydro-D-rhamnose => NADP + GDP-L-fucose  (cytosol)

6. Protein-N(pai)-phosphohistidine:sugar N(pai)-phosphotransferase, EC 2.7.1.69
   H+ + D-Mannose + Protein N-pros-phosphohistidine => D-mannose-6-phosphate + Protein histidine  (cytosol)

7. D-Mannose 6-phosphate 1,6-phosphomutase, EC 5.4.2.8
   D-mannose-6-phosphate <=> D-Mannose1-phosphate  (cytosol)

8. GTP:alpha-D-mannose-1-phosphate guanylyltransferase, EC 2.7.7.13
   GTP + D-Mannose1-phosphate <=> PPi + GDP-mannose  (cytosol)

9. Protein-N(pai)-phosphohistidine:sugar N(pai)-phosphotransferase, EC 2.7.1.69
   H+ + D-Mannitol + Protein N-pros-phosphohistidine => D-mannitol-1-phosphate + Protein histidine  (cytosol)